Purine metabolism in Pyramidobacter piscolens W5455
Subsystem of Pyramidobacter piscolens W5455 (cgj-tang/MAMBO_MCMC_run), a genome-scale metabolic model of Pyramidobacter piscolens W5455. It holds 3 reactions and 2 genes.
The model file names no subsystems; reactions are grouped by the subsystem or pathway that their identifiers have in BiGG, VMH, KEGG or MetaCyc, so a group may be only a fragment of its pathway.

- Allantoin [extracellular] + H+ [extracellular] <=> Allantoin [cytosol] + H+ [cytosol]. Allatoin transport in via proton symport, encoded by g.1034.peg.1285 [g110].
- Guanosine + H2O => Guanine + D-ribose in the cytosol. Guanosine ribohydrolase (EC 3.2.2.1), encoded by g.1034.peg.296 [g55].
- ATP + IDP(3-) <=> ADP + ITP(3-) in the cytosol. nucleoside-diphosphate kinase (ATP:IDP) (EC 2.7.4.6), no gene assigned.